Vitamin B12 metabolism in Bulleidia extructa W1219
Subsystem of AGORA 1.03 Bulleidia extructa W1219, a genome-scale metabolic model of Bulleidia extructa W1219. It holds 5 reactions.

1. Cobinamide adenyltransferase (CBIAT), EC 2.5.1.17
   ATP + Cobinamide + H+ ⇌ Adenosyl cobinamide + triphosphate(5-)  (cytosol)
   Genes: unknown gene

2. Adenosyl cobinamide kinase (ADOCBIK), EC 2.7.1.156
   Adenosyl cobinamide + ATP → Adenosyl cobinamide phosphate + ADP + H+  (cytosol)
   Genes: unknown gene

3. Adenosyl cobinamide phosphate guanyltransferase (ACBIPGT), EC 2.7.7.62
   Adenosyl cobinamide phosphate + GTP + H+ → Adenosine-GDP-cobinamide + Diphosphate  (cytosol)
   Genes: unknown gene

4. Adenosylcobalamin 5-phosphate synthase (ADOCBLS), EC 2.7.8.26
   Adenosine-GDP-cobinamide + N1-(alpha-D-ribosyl)-5,6-dimethylbenzimidazole → Adenosylcobalamin + GMP + H+  (cytosol)
   Genes: unknown gene

5. alpha-ribazole 5-phosphate phosphatase (RZ5PP), EC 3.1.3.73
   N1-(5-Phospho-alpha-D-ribosyl)-5,6-dimethylbenzimidazole + H2O → phosphate + N1-(alpha-D-ribosyl)-5,6-dimethylbenzimidazole  (cytosol)
   Genes: unknown gene